1588754.0 (lanl/friendlyNets), a genome-scale metabolic model of Veillonellaceae bacterium DNF00626: subsystems with one or two reactions
The model file names no subsystems; reactions are grouped by the subsystem or pathway that their identifiers have in BiGG, VMH, KEGG or MetaCyc, so a group may be only a fragment of its pathway.

Histidine metabolism
1. 5-Amino-2-oxopentanoate:2-oxoglutarate aminotransferase (rxn02320_c0), EC 2.6.1.9
   2-Oxoglutarate + L-histidinol-phosphate <=> imidazole acetol-phosphate + L-Glutamate  (cytosol)
   Genes: WP_068720420.1
2. Imidazole acetaldehyde:NAD+ oxidoreductase (rxn02853_c0), EC 1.2.1.3
   Imidazole acetaldehyde + H2O + NAD => 4-Imidazoleacetate + NADH + 2 H+  (cytosol)
   Genes: WP_068721043.1

Phenylalanine metabolism
1. 2-phenylacetamide amidohydrolase (rxn01843_c0), EC 3.5.1.4
   2-Phenylacetamide + H2O + H+ <=> NH3 + PACT  (cytosol)
   Genes: WP_068721161.1
2. L-Phenylalanine:2-oxoglutarate aminotransferase (rxn00493_c0), EC 2.6.1.1, 2.6.1.5, 2.6.1.57
   2-Oxoglutarate + L-Phenylalanine <=> Phenylpyruvate + L-Glutamate  (cytosol)
   Genes: WP_068721144.1 or WP_068720184.1 or WP_068721144.1 or WP_068720420.1

superpathway of (Kdo)2-lipid A biosynthesis
1. D-arabinose-5-phosphate aldose-ketose-isomerase (rxn01117_c0), EC 5.3.1.13
   D-Arabinose5-phosphate <=> D-Ribulose5-phosphate  (cytosol)
   Genes: WP_068720088.1

(aminomethyl)phosphonate degradation
1. diphosphate phosphohydrolase (rxn00001_c0), EC 3.6.1.1
   H2O + PPi => 2 Phosphate + H+  (cytosol)
   Genes: WP_068719889.1

Lipid A-core biosynthesis (E. coli K-12)
1. heptosyltransferase I (LPS core synthesis) (rxn08710_c0), EC 2.4.-.-
   kdo2-lipid a + ADP-L-glycero-D-manno-heptose + 3 H+ <=> heptosyl-kdo2-lipidA + ADP  (cytosol)
   Genes: WP_068721399.1
2. heptosyltransferase II (LPS core synthesis) (rxn08711_c0), EC 2.-.-.-
   ADP-L-glycero-D-manno-heptose + heptosyl-kdo2-lipidA <=> heptosyl-heptosyl-kdo2-lipidA + ADP  (cytosol)
   Genes: WP_068720237.1

Phenylalanine, tyrosine and tryptophan biosynthesis
1. ATP:shikimate 3-phosphotransferase (rxn01739_c0), EC 2.7.1.71
   Shikimate + ATP => 3-phosphoshikimate + ADP + H+  (cytosol)
   Genes: WP_082717970.1

poly(ribitol phosphate) wall teichoic acid biosynthesis I (B. subtilis)
1. UDP-N-acetyl-D-mannosamine:N-acetyl-beta-D-glucosaminyldiphosphoundecaprenol beta-1,4-N-acetylmannosaminyltransferase (rxn03852_c0), EC 2.4.1.187
   UDP-N-acetyl-D-mannosamine + Undecaprenyl diphospho N-acetyl-glucosamine <=> N-Acetyl-beta-D-mannosaminyl-1,4-N-acetyl-D- glucosaminyldiphosphoundecaprenol + UDP  (cytosol)
   Genes: WP_068720773.1

Propanoate metabolism
1. (S)-methylmalonyl-CoA carboxy-lyase (propanoyl-CoA-forming) (rxn00672_c0), EC 4.1.1.41, 4.1.1.94, 7.2.4.3
   H+ + D-methylmalonyl-CoA => CO2 + Propionyl-CoA  (cytosol)
   Genes: WP_068721026.1 or WP_068720618.1 or WP_068721674.1

L-lysine biosynthesis I
1. L-Aspartate-4-semialdehyde hydro-lyase (adding pyruvate and cyclizing) (rxn01644_c0), EC 4.2.1.52
   L-Aspartate4-semialdehyde + Pyruvate => Dihydrodipicolinate + 2 H2O + H+  (cytosol)
   Genes: WP_068720148.1

Aminobenzoate degradation
1. Acylamide aminohydrolase (rxn03869_c0), EC 3.5.1.4
   Benzamide + H2O => Benzoate + NH3  (cytosol)
   Genes: WP_068721161.1

Aminoacyl-tRNA biosynthesis
1. L-Proline:tRNA(Pro) ligase (AMP-forming) (rxn06445_c0), EC 6.1.1.15
   tRNA(Pro) + ATP + L-Proline => L-Prolyl-tRNA(Pro) + PPi + AMP + 2 H+  (cytosol)
   Genes: WP_068719944.1

rubber biosynthesis
1. Farnesyl diphosphate:Isopentenyl diphosphate farnesyl cistransferase (rxn03843_c0), EC 2.5.1.-
   Isopentenyldiphosphate + Farnesyldiphosphate => trans,trans,cis-Geranylgeranyl diphosphate + PPi + H+  (cytosol)
   Genes: WP_068719911.1

Fructose and mannose metabolism
1. D-Fructose 1-phosphate D-glyceraldehyde-3-phosphate-lyase (rxn01870_c0), EC 4.1.2.13
   D-fructose-1-phosphate <=> D-Glyceraldehyde + Glycerone-phosphate  (cytosol)
   Genes: WP_068719961.1
2. D-Mannose 6-phosphate 1,6-phosphomutase (rxn01329_c0), EC 5.4.2.8
   D-mannose-6-phosphate <=> D-Mannose1-phosphate  (cytosol)
   Genes: WP_068720965.1

Glutathione metabolism
1. L-cysteinylglycine dipeptidase (rxn00650_c0), EC 3.4.11.1, 3.4.11.2, 3.4.11.23
   H2O + Cys-Gly <=> Glycine + L-Cysteine  (cytosol)
   Genes: WP_068721285.1 or WP_068720161.1
2. Glutathione:hydrogen-peroxide oxidoreductase (rxn00205_c0), EC 1.11.1.9
   2 GSH + H2O2 => Oxidized glutathione + 2 H2O  (cytosol)
   Genes: WP_068720097.1

Valine, leucine and isoleucine biosynthesis
1. (R)-2,3-Dihydroxy-3-methylpentanoate hydro-lyase (rxn03437_c0), EC 4.2.1.9
   2,3-Dihydroxy-3-methylvalerate => 3MOP + H2O  (cytosol)
   Genes: WP_068719819.1
2. 2-Oxo-4-methyl-3-carboxypentanoate decarboxylation (rxn01208_c0)
   2-isopropyl-3-oxosuccinate + H+ => 4MOP + CO2  (cytosol)

ATP biosynthesis
1. F(1)-ATPase (rxn08173_c0), EC 3.6.3.14, 7.1.2.2
   ADP [cytosol] + Phosphate [cytosol] + 4 H+ [extracellular space] <=> H2O [cytosol] + ATP [cytosol] + 3 H+ [cytosol]
   Genes: WP_068721195.1 or WP_068721191.1 or WP_068721193.1 or (WP_068721197.1 and WP_068721203.1 and WP_068721201.1 and WP_068721205.1 and WP_068721198.1)

adenosylcobalamin biosynthesis II (aerobic)
1. S-adenosyl-L-methionine:uroporphyrinogen-III C-methyltransferase (rxn05005_c0), EC 2.1.1.107
   S-Adenosyl-L-methionine + UroporphyrinogenIII <=> Precorrin 1 + S-Adenosyl-homocysteine + H+  (cytosol)
   Genes: WP_068720353.1
2. S-adenosyl-L-methionine:precorrin-1 C-methyltransferase (rxn05006_c0), EC 2.1.1.107
   S-Adenosyl-L-methionine + Precorrin 1 <=> S-Adenosyl-homocysteine + Precorrin 2  (cytosol)
   Genes: WP_068720353.1

D-Alanine metabolism
1. alanine racemase (rxn00283_c0), EC 5.1.1.1
   L-Alanine <=> D-Alanine  (cytosol)
   Genes: WP_068721466.1
2. D-AlanineD-Alanine ligase (ADP-forming) (rxn00851_c0), EC 6.3.2.4
   ATP + 2 D-Alanine => ADP + Phosphate + H+ + Ala-Ala  (cytosol)
   Genes: WP_072270692.1

Vitamin B6 metabolism
1. O-Phospho-4-hydroxy-L-threonine phospho-lyase (adding water) (rxn03446_c0), EC 4.2.3.1
   4-(Phosphonooxy)-threonine + H2O => 4-Hydroxy-L-threonine + Phosphate  (cytosol)
   Genes: WP_068721818.1

enterobacterial common antigen biosynthesis
1. UDP-N-acetyl-D-glucosamine:undecaprenyl-phosphate N-acetyl-D-glucosamine phosphotransferase (rxn08040_c0), EC 2.7.8.33
   UDP-N-acetylglucosamine + Undecaprenylphosphate <=> UMP + Undecaprenyl diphospho N-acetyl-glucosamine  (cytosol)
   Genes: WP_082718025.1

Glyoxylate and dicarboxylate metabolism
1. 2-Phosphoglycolate phosphohydrolase (rxn00980_c0), EC 3.1.3.18
   2-Phosphoglycolate + H2O => Glycolate + Phosphate  (cytosol)
   Genes: WP_068720412.1 or WP_068720260.1

L-methionine salvage from L-homocysteine
1. S-methylmethionine homocysteine transmethylase (rxn08703_c0), EC 2.1.1.10
   S-Methyl-L-methionine + Homocysteine <=> 2 L-Methionine + H+  (cytosol)
   Genes: WP_072270691.1

Pentose and glucuronate interconversions
1. L-Arabitol:NADP+ 1-oxidoreductase (rxn01291_c0), EC 1.1.1.21
   L-Lyxitol + NADP <=> L-Arabinose + NADPH + H+  (cytosol)
   Genes: WP_068720374.1

Styrene degradation
1. AMID5 (rxn03839_c0), EC 3.5.1.4
   Acrylamide + H2O => Acrylate + NH3  (cytosol)
   Genes: WP_068721161.1

9-decynoate biosynthesis
1. acyl-[acyl-carrier-protein] synthetase  (n-C10:0) (rxn08021_c0), EC 6.2.1.20
   Decanoate + ATP + ACP => PPi + AMP + H+ + Decanoyl-ACP  (cytosol)
   Genes: WP_068719786.1

Tryptophan metabolism
1. Indole-3-acetamide amidohydrolase (rxn02222_c0), EC 3.5.1.4
   Indole-3-acetamide + H2O => Indoleacetate + NH3  (cytosol)
   Genes: WP_068721161.1
2. rxn02989 (rxn02989_c0)
   2-Amino-3-carboxymuconate semialdehyde => Quinolinate + H2O  (cytosol)

sedoheptulose bisphosphate bypass
1. ATP:Sedoheptulose 7-phosphate 1-phosphotransferase (rxn01343_c0), EC 2.7.1.11
   ATP + Sedoheptulose7-phosphate => ADP + H+ + Sedoheptulose 1,7-bisphosphate  (cytosol)
   Genes: WP_068719871.1

thiamine diphosphate biosynthesis I (E. coli)
1. thiamin phosphate synthase (rxn23043_c0), EC 2.5.1.3
   (2R,5Z)-4-methyl-5-[2-(phosphonatooxy)ethylidene]-2,5-dihydro-1,3-thiazole-2-carboxylate + 2 H+ + 4-Amino-2-methyl-5-diphosphomethylpyrimidine => CO2 + PPi + Thiamine phosphate  (cytosol)
   Genes: WP_068720334.1

biotin biosynthesis II
1. L-lysine:8-amino-7-oxononanoate aminotransferase (rxn40439_c0), EC 2.6.1.105
   L-Lysine + 8-Amino-7-oxononanoate <=> Allysine + 7-8-Diaminononanoate  (cytosol)
   Genes: WP_068719951.1

S-methyl-5'-thioadenosine degradation III
1. S-methyl-5'-thioadenosine amidohydrolase (rxn16503_c0), EC 3.5.4.31
   H2O + H+ + 5-Methylthioadenosine => 5'-Deoxy-5'-methylthioinosine + NH3  (cytosol)
   Genes: WP_068720128.1 or WP_068720128.1
2. S-methyl-5'-thioinosine:phosphate S-methyl-5-thio-alpha-D-ribosyl-transferase (rxn16511_c0), EC 2.4.2.44
   Phosphate + 5'-Deoxy-5'-methylthioinosine => HYXN + methylthioribose-1-phosphate  (cytosol)

methylerythritol phosphate pathway I
1. rxn43581_c0, EC 1.17.7.3
   Oxidized-flavodoxins + H2O + 1-Hydroxy-2-methyl-2-butenyl 4-diphosphate <=> Reduced-flavodoxins + 2 H+ + 2-C-methyl-D-erythritol2-4-cyclodiphosphate  (cytosol)
   Genes: WP_068719907.1

Lysine degradation
1. 6-Amino-2-oxohexanoate cyclation (rxn02916_c0)
   2-Oxo-6-aminocaproate => delta1-Piperideine-2-carboxylate + H2O + H+  (cytosol)

L-lysine degradation VII
1. RXN-8243 (rxn24718_c0)
   H2O2 + 2-Oxo-6-aminocaproate => 5-Aminopentanoate + H2O + CO2  (cytosol)

pyridoxal 5'-phosphate biosynthesis II
1. pyridoxal 5'-phosphate synthase (glutamine hydrolyzing) (rxn21635_c0), EC 4.3.3.6
   L-Glutamine + ribose-5-phosphate + Glyceraldehyde3-phosphate => 3 H2O + Phosphate + Pyridoxal phosphate + L-Glutamate + H+  (cytosol)

L-histidine degradation V
1. rxn45106_c0, EC 2.6.1.58
   Pyruvate + L-Histidine => L-Alanine  (cytosol)

mixed acid fermentation
1. phosphate:oxaloacetate carboxy-lyase (phosphorylating) (rxn20508_c0), EC 4.1.1.31
   Phosphate + Oxaloacetate => Phosphoenolpyruvate + H2CO3  (cytosol)

L-methionine biosynthesis I
1. rxn41492_c0
   Dehydroalanine => 2-iminiopropanoate  (cytosol)
2. rxn44493_c0
   H2O + 2-iminiopropanoate => NH3 + Pyruvate  (cytosol)

L-cysteine degradation II
1. rxn47875_c0
   L-Cysteine => H+ + H2S + Dehydroalanine  (cytosol)

sulfide oxidation III (persulfide dioxygenase)
1. S-sulfanylglutathione:oxygen oxidoreductase (rxn41399_c0)
   S-Sulfanylglutathione + O2 => (2S)-2-azaniumyl-5-{[(2R)-1-[(carboxylatomethyl)amino]-1-oxo-3-(sulfinatosulfanyl)propan-2-yl]amino}-5-oxopentanoate + H+  (cytosol)
2. rxn41401_c0
   H2O + (2S)-2-azaniumyl-5-{[(2R)-1-[(carboxylatomethyl)amino]-1-oxo-3-(sulfinatosulfanyl)propan-2-yl]amino}-5-oxopentanoate => GSH + Sulfite  (cytosol)

sulfur oxidation II (Fe+3-dependent)
1. R08677 (rxn15776_c0), EC 1.13.11.18
   GSH + S => S-Sulfanylglutathione  (cytosol)